# Metabolic pathways - Pseudomonas sessilinigenes (part 4 of 11)
KEGG pathway psep01100
Organism: Pseudomonas sessilinigenes (Prokaryotes > Bacteria > other Gammaproteobacteria > Pseudomonas)
The steps and any description are KEGG's general ones. This genome's genes are matched to them by orthology.

[Threonine biosynthesis, aspartate => homoserine => threonine (module M00018, complete in this genome)]
(5) O-Phospho-L-homoserine <=> L-Threonine. O-Phospho-L-homoserine + H2O <=> L-Threonine + Orthophosphate (R01466, EC 4.2.3.1). Catalysed by threonine synthase: C4K39_1107.

[Und-P-alpha-L-Ara4N biosynthesis, UDP-Glc => UDP-L-Ara4FN => Und-P-alpha-L-Ara4N (module M00761, complete in this genome)]
(1) UDP-glucose <=> UDP-glucuronate. UDP-glucose + H2O + 2 NAD+ <=> UDP-glucuronate + 2 NADH + 2 H+ (R00286, EC 1.1.1.22). Catalysed by UDPglucose 6-dehydrogenase: C4K39_5056, C4K39_5083.
(2) UDP-glucuronate <=> UDP-L-Ara4O. UDP-glucuronate + NAD+ <=> UDP-L-Ara4O + CO2 + NADH + H+ (R07658, EC 1.1.1.305). Catalysed by UDP-4-amino-4-deoxy-L-arabinose formyltransferase / UDP-glucuronic acid dehydrogenase (UDP-4-keto-hexauronic acid decarboxylating): C4K39_5051.
(3) UDP-L-Ara4O <=> UDP-L-Ara4N. UDP-L-Ara4O + L-Glutamate <=> UDP-L-Ara4N + 2-Oxoglutarate (R07659, EC 2.6.1.87). Catalysed by UDP-4-amino-4-deoxy-L-arabinose-oxoglutarate aminotransferase: C4K39_5049.
(4) UDP-L-Ara4N <=> UDP-L-Ara4FN. 10-Formyltetrahydrofolate + UDP-L-Ara4N <=> Tetrahydrofolate + UDP-L-Ara4FN (R07660, EC 2.1.2.13). Catalysed by UDP-4-amino-4-deoxy-L-arabinose formyltransferase / UDP-glucuronic acid dehydrogenase (UDP-4-keto-hexauronic acid decarboxylating): C4K39_5051.
(5) UDP-L-Ara4FN <=> Undecaprenyl phosphate alpha-L-Ara4FN. UDP-L-Ara4FN + di-trans,poly-cis-Undecaprenyl phosphate <=> Undecaprenyl phosphate alpha-L-Ara4FN + UDP (R07661, EC 2.4.2.53). Catalysed by undecaprenyl-phosphate 4-deoxy-4-formamido-L-arabinose transferase: C4K39_5050.
(6) Undecaprenyl phosphate alpha-L-Ara4FN <=> Undecaprenyl phosphate alpha-L-Ara4N. Undecaprenyl phosphate alpha-L-Ara4FN + H2O <=> Undecaprenyl phosphate alpha-L-Ara4N + Formate (R07662, EC 3.5.1.-). Catalysed by undecaprenyl phosphate-alpha-L-ara4FN deformylase: C4K39_5052.

[Pyrimidine deoxyribonucleotide biosynthesis, UDP => dTTP (module M00938, complete in this genome)]
(1) UDP <=> dUDP. Reaction R02018 (C4K39_3398, C4K39_3348, C4K39_5415), as in step 7 of module M00053.
(2) dUDP <=> dUTP. Reaction R02331 (C4K39_4669), as in step 8 of module M00053.
(3) dUTP <=> dUMP. dUTP + H2O <=> dUMP + Diphosphate (R02100, EC 3.6.1.23). Catalysed by dUTP diphosphatase: C4K39_3609.
(4) dUMP <=> dTMP. dUMP + 5,10-Methylenetetrahydrofolate <=> Dihydrofolate + dTMP (R02101, EC 2.1.1.45). Catalysed by thymidylate synthase: C4K39_3767.
(5) dTMP <=> dTDP. ATP + dTMP <=> ADP + dTDP (R02094, EC 2.7.4.9). Catalysed by dTMP kinase: C4K39_1877.
(6) dTDP <=> dTTP. ATP + dTDP <=> ADP + dTTP (R02093, EC 2.7.4.6). Catalysed by nucleoside-diphosphate kinase: C4K39_4669.

[Adenine ribonucleotide degradation, AMP => Urate (module M00958, complete in this genome)]
(1) AMP <=> IMP. Reaction R00181. No gene is listed for this step.
(2) IMP <=> Inosine. IMP + H2O <=> Inosine + Orthophosphate (R01126, EC 3.1.3.5, 3.1.3.-). Catalysed by 5'-nucleotidase: C4K39_1010, C4K39_6188; 5'/3'-nucleotidase: C4K39_1209; GMP/IMP 5'-nucleotidase: C4K39_0300.
(3) From the substrate of step 1: AMP <=> Adenosine. AMP + H2O <=> Adenosine + Orthophosphate (R00183, EC 3.1.3.5). Catalysed by 5'-nucleotidase: C4K39_1010, C4K39_6188; 5'/3'-nucleotidase: C4K39_1209.
(4) Adenosine <=> Inosine. Adenosine + H2O <=> Inosine + Ammonia (R01560, EC 3.5.4.4). Catalysed by purine-nucleoside/S-methyl-5'-thioadenosine phosphorylase / adenosine deaminase: C4K39_4348, C4K39_4457.
(5) Inosine <=> Hypoxanthine. Inosine + Orthophosphate <=> Hypoxanthine + alpha-D-Ribose 1-phosphate (R01863, EC 2.4.2.1). Catalysed by purine-nucleoside/S-methyl-5'-thioadenosine phosphorylase / adenosine deaminase: C4K39_4348, C4K39_4457; purine/pyrimidine-nucleoside phosphorylase: C4K39_6119.
(6) Hypoxanthine <=> Xanthine. Hypoxanthine + NAD+ + H2O <=> Xanthine + NADH + H+ (R01768, EC 1.17.1.4). Catalysed by xanthine dehydrogenase small subunit: C4K39_1990; xanthine dehydrogenase large subunit: C4K39_1989.
(7) Xanthine <=> Urate. Xanthine + NAD+ + H2O <=> Urate + NADH + H+ (R02103, EC 1.17.1.4). Catalysed by xanthine dehydrogenase small subunit: C4K39_1990; xanthine dehydrogenase large subunit: C4K39_1989.

[Guanine ribonucleotide biosynthesis, IMP => GDP,GTP (module M00050, complete in this genome)]
(1) IMP <=> Xanthosine 5'-phosphate. IMP + NAD+ + H2O <=> Xanthosine 5'-phosphate + NADH + H+ (R01130, EC 1.1.1.205). Catalysed by IMP dehydrogenase: C4K39_4687.
(2) Xanthosine 5'-phosphate <=> GMP. ATP + Xanthosine 5'-phosphate + Ammonia <=> AMP + Diphosphate + GMP (R01230, EC 6.3.5.2). Catalysed by GMP synthase (glutamine-hydrolysing): C4K39_4688. Alternatively: ATP + Xanthosine 5'-phosphate + L-Glutamine + H2O <=> AMP + Diphosphate + GMP + L-Glutamate (R01231, EC 6.3.5.2). Catalysed by GMP synthase (glutamine-hydrolysing): C4K39_4688.
(3) GMP <=> GDP. ATP + GMP <=> ADP + GDP (R00332, EC 2.7.4.8). Catalysed by guanylate kinase: C4K39_3601.
(4) GDP <=> GTP. ATP + GDP <=> ADP + GTP (R00330, EC 2.7.4.6). Catalysed by nucleoside-diphosphate kinase: C4K39_4669.

[Pyrimidine ribonucleotide biosynthesis, UMP => UDP/UTP,CDP/CTP (module M00052, complete in this genome)]
(1) UMP <=> UDP. ATP + UMP <=> ADP + UDP (R00158, EC 2.7.4.22). Catalysed by uridylate kinase: C4K39_1182.
(2) UDP <=> UTP. ATP + UDP <=> ADP + UTP (R00156, EC 2.7.4.6). Catalysed by nucleoside-diphosphate kinase: C4K39_4669.
(3) UTP <=> CTP. ATP + UTP + Ammonia <=> ADP + Orthophosphate + CTP (R00571, EC 6.3.4.2). Catalysed by CTP synthase: C4K39_1199. Alternatively: ATP + UTP + L-Glutamine + H2O <=> ADP + Orthophosphate + CTP + L-Glutamate (R00573, EC 6.3.4.2). Catalysed by CTP synthase: C4K39_1199.
(4) CTP <=> CDP. ATP + CDP <=> ADP + CTP (R00570, EC 2.7.4.6). Catalysed by nucleoside-diphosphate kinase: C4K39_4669.

[Tyrosine degradation, tyrosine => homogentisate (module M00044, complete in this genome)]
(1) L-Tyrosine <=> 3-(4-Hydroxyphenyl)pyruvate. L-Tyrosine + 2-Oxoglutarate <=> 3-(4-Hydroxyphenyl)pyruvate + L-Glutamate (R00734, EC 2.6.1.1, 2.6.1.57, 2.6.1.9). Catalysed by aspartate aminotransferase: C4K39_1679; histidinol-phosphate aminotransferase: C4K39_0193, C4K39_0947, C4K39_4007, C4K39_6244; aromatic-amino-acid transaminase: C4K39_2092.
(2) 3-(4-Hydroxyphenyl)pyruvate <=> Homogentisate. 3-(4-Hydroxyphenyl)pyruvate + Oxygen <=> Homogentisate + CO2 (R02521, EC 1.13.11.27). Catalysed by 4-hydroxyphenylpyruvate dioxygenase: C4K39_5359.
(3) Homogentisate <=> 4-Maleylacetoacetate. Homogentisate + Oxygen <=> 4-Maleylacetoacetate (R02519, EC 1.13.11.5). Catalysed by homogentisate 1,2-dioxygenase: C4K39_0982.
(4) 4-Maleylacetoacetate <=> 4-Fumarylacetoacetate (R03181, EC 5.2.1.2). Catalysed by maleylacetoacetate isomerase: C4K39_0984.
(5) 4-Fumarylacetoacetate <=> Acetoacetate + Fumarate. Acetoacetate + Fumarate <=> 4-Fumarylacetoacetate + H2O (R01364, EC 3.7.1.2). Catalysed by fumarylacetoacetase: C4K39_0983, C4K39_4899.

[Histidine degradation, histidine => N-formiminoglutamate => glutamate (module M00045, complete in this genome)]
(1) L-Histidine <=> Urocanate. L-Histidine <=> Urocanate + Ammonia (R01168, EC 4.3.1.3). Catalysed by histidine ammonia-lyase: C4K39_0409, C4K39_0476, C4K39_2794.
(2) Urocanate <=> 4-Imidazolone-5-propanoate. 4-Imidazolone-5-propanoate <=> Urocanate + H2O (R02914, EC 4.2.1.49). Catalysed by urocanate hydratase: C4K39_0407.
(3) 4-Imidazolone-5-propanoate <=> N-Formimino-L-glutamate. 4-Imidazolone-5-propanoate + H2O <=> N-Formimino-L-glutamate (R02288, EC 3.5.2.7). Catalysed by imidazolonepropionase: C4K39_0411.
(4) N-Formimino-L-glutamate <=> N-Formyl-L-glutamate. N-Formimino-L-glutamate + H2O <=> N-Formyl-L-glutamate + Ammonia (R02286, EC 3.5.3.13). Catalysed by formimidoylglutamate deiminase: C4K39_0404.
(5) N-Formyl-L-glutamate <=> L-Glutamate. N-Formyl-L-glutamate + H2O <=> Formate + L-Glutamate (R00525, EC 3.5.1.68). Catalysed by N-formylglutamate deformylase: C4K39_0412.

[NAD biosynthesis, aspartate => quinolinate => NAD (module M00115, complete in this genome)]
(1) L-Aspartate <=> Iminoaspartate. L-Aspartate + Oxygen <=> Iminoaspartate + Hydrogen peroxide (R00481, EC 1.4.3.16). Catalysed by L-aspartate oxidase: C4K39_1486.
(2) Iminoaspartate <=> Quinolinate. Quinolinate + 2 H2O + Orthophosphate <=> Iminoaspartate + Glycerone phosphate (R04292, EC 2.5.1.72). Catalysed by quinolinate synthase: C4K39_3231.
(3) Quinolinate <=> Nicotinate D-ribonucleotide. Nicotinate D-ribonucleotide + Diphosphate + CO2 <=> Quinolinate + 5-Phospho-alpha-D-ribose 1-diphosphate (R03348, EC 2.4.2.19). Catalysed by nicotinate-nucleotide pyrophosphorylase (carboxylating): C4K39_0847.
(4) Nicotinate D-ribonucleotide <=> Deamino-NAD+. ATP + Nicotinate D-ribonucleotide <=> Diphosphate + Deamino-NAD+ (R03005, EC 2.7.7.18). Catalysed by nicotinate-nucleotide adenylyltransferase: C4K39_2378, C4K39_4194.
(5) Deamino-NAD+ <=> NAD+. ATP + Deamino-NAD+ + Ammonia <=> AMP + Diphosphate + NAD+ (R00189, EC 6.3.1.5). Catalysed by NAD+ synthase: C4K39_0585, C4K39_2382.

[Coenzyme A biosynthesis, pantothenate => CoA (module M00120, complete in this genome)]
(1) Pantothenate <=> D-4'-Phosphopantothenate. ATP + Pantothenate <=> ADP + D-4'-Phosphopantothenate (R03018, EC 2.7.1.33). Catalysed by type I pantothenate kinase: C4K39_3730.
(2) D-4'-Phosphopantothenate <=> (R)-4'-Phosphopantothenoyl-L-cysteine. CTP + D-4'-Phosphopantothenate + L-Cysteine <=> CMP + Diphosphate + (R)-4'-Phosphopantothenoyl-L-cysteine (R04231, EC 6.3.2.5). Catalysed by phosphopantothenoylcysteine decarboxylase / phosphopantothenate---cysteine ligase: C4K39_3610.
(3) (R)-4'-Phosphopantothenoyl-L-cysteine <=> Pantetheine 4'-phosphate. (R)-4'-Phosphopantothenoyl-L-cysteine <=> Pantetheine 4'-phosphate + CO2 (R03269, EC 4.1.1.36). Catalysed by phosphopantothenoylcysteine decarboxylase / phosphopantothenate---cysteine ligase: C4K39_3610.
(4) Pantetheine 4'-phosphate <=> Dephospho-CoA. ATP + Pantetheine 4'-phosphate <=> Diphosphate + Dephospho-CoA (R03035, EC 2.7.7.3). Catalysed by pantetheine-phosphate adenylyltransferase: C4K39_3796.
(5) Dephospho-CoA <=> CoA. ATP + Dephospho-CoA <=> ADP + CoA (R00130, EC 2.7.1.24). Catalysed by dephospho-CoA kinase: C4K39_4364.

[Biotin biosynthesis, pimeloyl-ACP/CoA => biotin (module M00123, complete in this genome)]
(1) Pimeloyl-[acyl-carrier protein] <=> 8-Amino-7-oxononanoate. Pimeloyl-[acyl-carrier protein] + L-Alanine <=> 8-Amino-7-oxononanoate + Acyl-carrier protein + CO2 (R10124, EC 2.3.1.47). Catalysed by 8-amino-7-oxononanoate synthase: C4K39_3985.
(2) New starting compound: Pimeloyl-CoA <=> 8-Amino-7-oxononanoate. Pimeloyl-CoA + L-Alanine <=> 8-Amino-7-oxononanoate + CoA + CO2 (R03210, EC 2.3.1.47). Catalysed by 8-amino-7-oxononanoate synthase: C4K39_3985.
(3) 8-Amino-7-oxononanoate <=> 7,8-Diaminononanoate. S-Adenosyl-L-methionine + 8-Amino-7-oxononanoate <=> S-Adenosyl-4-methylthio-2-oxobutanoate + 7,8-Diaminononanoate (R03231, EC 2.6.1.62). Catalysed by adenosylmethionine---8-amino-7-oxononanoate aminotransferase: C4K39_3862.
(4) 7,8-Diaminononanoate <=> Dethiobiotin. ATP + 7,8-Diaminononanoate + CO2 <=> ADP + Orthophosphate + Dethiobiotin (R03182, EC 6.3.3.3). Catalysed by dethiobiotin synthetase: C4K39_3988.
(5) Dethiobiotin <=> Biotin. Dethiobiotin + Sulfur donor + 2 S-Adenosyl-L-methionine + 2 e- + 2 H+ <=> Biotin + 2 L-Methionine + 2 5'-Deoxyadenosine (R01078, EC 2.8.1.6). Catalysed by biotin synthase: C4K39_3984.

[Homoprotocatechuate degradation, homoprotocatechuate => 2-oxohept-3-enedioate (module M00533, complete in this genome)]
(1) 3,4-Dihydroxyphenylacetate <=> 2-Hydroxy-5-carboxymethylmuconate semialdehyde. 3,4-Dihydroxyphenylacetate + Oxygen <=> 2-Hydroxy-5-carboxymethylmuconate semialdehyde (R03303, EC 1.13.11.15). Catalysed by 3,4-dihydroxyphenylacetate 2,3-dioxygenase: C4K39_5342.
(2) 2-Hydroxy-5-carboxymethylmuconate semialdehyde <=> 5-Carboxymethyl-2-hydroxymuconate. 2-Hydroxy-5-carboxymethylmuconate semialdehyde + NAD+ + H2O <=> 5-Carboxymethyl-2-hydroxymuconate + NADH + H+ (R04418, EC 1.2.1.60). Catalysed by 5-carboxymethyl-2-hydroxymuconic-semialdehyde dehydrogenase: C4K39_5341.
(3) 5-Carboxymethyl-2-hydroxymuconate <=> 5-Carboxy-2-oxohept-3-enedioate (R04379, EC 5.3.3.10). Catalysed by 5-carboxymethyl-2-hydroxymuconate isomerase: C4K39_1565, C4K39_5344.
(4) 5-Carboxy-2-oxohept-3-enedioate <=> 2-Hydroxyhepta-2,4-dienedioate. 5-Carboxy-2-oxohept-3-enedioate <=> 2-Hydroxyhepta-2,4-dienedioate + CO2 (R04380, EC 4.1.1.68). Catalysed by 5-oxopent-3-ene-1,2,5-tricarboxylate decarboxylase / 2-hydroxyhepta-2,4-diene-1,7-dioate isomerase: C4K39_5339, C4K39_5340.
(5) 2-Hydroxyhepta-2,4-dienedioate <=> 2-Oxohept-3-enedioate. 2-Oxohept-3-enedioate <=> 2-Hydroxyhepta-2,4-dienedioate (R04134, EC 5.3.3.-). Catalysed by 5-oxopent-3-ene-1,2,5-tricarboxylate decarboxylase / 2-hydroxyhepta-2,4-diene-1,7-dioate isomerase: C4K39_5339, C4K39_5340.

[Arginine succinyltransferase pathway, arginine => glutamate (module M00879, complete in this genome)]
(1) L-Arginine <=> N2-Succinyl-L-arginine. Succinyl-CoA + L-Arginine <=> CoA + N2-Succinyl-L-arginine (R00832, EC 2.3.1.109). Catalysed by arginine N-succinyltransferase: C4K39_2552, C4K39_2553, C4K39_3360, C4K39_3361, C4K39_5065.
(2) N2-Succinyl-L-arginine <=> N2-Succinyl-L-ornithine. N2-Succinyl-L-arginine + 2 H2O <=> N2-Succinyl-L-ornithine + CO2 + 2 Ammonia (R04189, EC 3.5.3.23). Catalysed by succinylarginine dihydrolase: C4K39_3363.
(3) N2-Succinyl-L-ornithine <=> N-Succinyl-L-glutamate 5-semialdehyde. N2-Succinyl-L-ornithine + 2-Oxoglutarate <=> N-Succinyl-L-glutamate 5-semialdehyde + L-Glutamate (R04217, EC 2.6.1.81). Catalysed by succinylornithine aminotransferase: C4K39_3359.
(4) N-Succinyl-L-glutamate 5-semialdehyde <=> N-Succinyl-L-glutamate. N-Succinyl-L-glutamate 5-semialdehyde + NAD+ + H2O <=> N-Succinyl-L-glutamate + NADH + H+ (R05049, EC 1.2.1.71). Catalysed by succinylglutamic semialdehyde dehydrogenase: C4K39_3362.
(5) N-Succinyl-L-glutamate <=> L-Glutamate. N-Succinyl-L-glutamate + H2O <=> L-Glutamate + Succinate (R00411, EC 3.5.1.96). Catalysed by succinylglutamate desuccinylase: C4K39_3365.

[Molybdenum cofactor biosynthesis, GTP => molybdenum cofactor (module M00880, complete in this genome)]
(1) GTP <=> (8S)-3',8-Cyclo-7,8-dihydroguanosine 5'-triphosphate. GTP + S-Adenosyl-L-methionine + Reduced acceptor <=> (8S)-3',8-Cyclo-7,8-dihydroguanosine 5'-triphosphate + 5'-Deoxyadenosine + L-Methionine + Acceptor (R09394, EC 4.1.99.22). Catalysed by GTP 3',8-cyclase: C4K39_1881, C4K39_2902, C4K39_5685.
(2) (8S)-3',8-Cyclo-7,8-dihydroguanosine 5'-triphosphate <=> Precursor Z. (8S)-3',8-Cyclo-7,8-dihydroguanosine 5'-triphosphate + H2O <=> Precursor Z + Diphosphate (R11372, EC 4.6.1.17). Catalysed by cyclic pyranopterin monophosphate synthase: C4K39_1048, C4K39_5683.
(3) Precursor Z <=> Molybdopterin. Precursor Z + 2 Thiocarboxy-[sulfur-carrier protein] <=> Molybdopterin + 2 Sulfur-carrier protein (R09395, EC 2.8.1.12). Catalysed by molybdopterin synthase catalytic subunit: C4K39_1050, C4K39_5681.
(4) Molybdopterin <=> Adenylated molybdopterin. ATP + Molybdopterin <=> Diphosphate + Adenylated molybdopterin (R09726, EC 2.7.7.75). Catalysed by molybdopterin adenylyltransferase: C4K39_2887, C4K39_5677, C4K39_6140.
(5) Adenylated molybdopterin <=> Molybdoenzyme molybdenum cofactor. Adenylated molybdopterin + Molybdate <=> Molybdoenzyme molybdenum cofactor + AMP + H2O (R09735, EC 2.10.1.1). Catalysed by molybdopterin molybdotransferase: C4K39_2888, C4K39_5676, C4K39_6139.

[Methionine degradation (module M00035, complete in this genome)]
(1) L-Methionine <=> S-Adenosyl-L-methionine. Orthophosphate + Diphosphate + S-Adenosyl-L-methionine <=> ATP + L-Methionine + H2O (R00177, EC 2.5.1.6). Catalysed by S-adenosylmethionine synthetase: C4K39_3878.
(2) S-Adenosyl-L-methionine <=> S-Adenosyl-L-homocysteine. S-Adenosyl-L-methionine + DNA cytosine <=> S-Adenosyl-L-homocysteine + 5-Methylcytosine in DNA (R04858, EC 2.1.1.37). Catalysed by DNA (cytosine-5)-methyltransferase 1: C4K39_1508.
(3) S-Adenosyl-L-homocysteine <=> L-Homocysteine. S-Adenosyl-L-homocysteine + H2O <=> Adenosine + L-Homocysteine (R00192, EC 3.13.2.1). Catalysed by adenosylhomocysteinase: C4K39_3868.
(4) L-Serine + L-Homocysteine <=> L-Cystathionine. L-Serine + L-Homocysteine <=> L-Cystathionine + H2O (R01290, EC 4.2.1.22). Catalysed by cystathionine beta-synthase: C4K39_0192.

[Adenine ribonucleotide biosynthesis, IMP => ADP,ATP (module M00049, complete in this genome)]
(1) IMP <=> N6-(1,2-Dicarboxyethyl)-AMP. GTP + IMP + L-Aspartate <=> GDP + Orthophosphate + N6-(1,2-Dicarboxyethyl)-AMP (R01135, EC 6.3.4.4). Catalysed by adenylosuccinate synthase: C4K39_0566.
(2) N6-(1,2-Dicarboxyethyl)-AMP <=> AMP. N6-(1,2-Dicarboxyethyl)-AMP <=> Fumarate + AMP (R01083, EC 4.3.2.2). Catalysed by adenylosuccinate lyase: C4K39_5847.
(3) AMP <=> ADP. ATP + AMP <=> 2 ADP (R00127, EC 2.7.4.3). Catalysed by adenylate kinase: C4K39_1150.
(4) ADP <=> ATP. ATP + NDP <=> ADP + Nucleoside triphosphate (R00331, EC 2.7.4.6). Catalysed by nucleoside-diphosphate kinase: C4K39_4669.

[CMP-KDO biosynthesis, ribulose-5P => CMP-KDO (module M00063, complete in this genome)]
(1) D-Ribulose 5-phosphate <=> D-Arabinose 5-phosphate. D-Arabinose 5-phosphate <=> D-Ribulose 5-phosphate (R01530, EC 5.3.1.13). Catalysed by arabinose-5-phosphate isomerase: C4K39_0936.
(2) D-Arabinose 5-phosphate <=> 3-Deoxy-D-manno-octulosonate 8-phosphate. 3-Deoxy-D-manno-octulosonate 8-phosphate + Orthophosphate <=> Phosphoenolpyruvate + D-Arabinose 5-phosphate + H2O (R03254, EC 2.5.1.55). Catalysed by 2-dehydro-3-deoxyphosphooctonate aldolase (KDO 8-P synthase): C4K39_1200.
(3) 3-Deoxy-D-manno-octulosonate 8-phosphate <=> 3-Deoxy-D-manno-octulosonate. 3-Deoxy-D-manno-octulosonate 8-phosphate + H2O <=> 3-Deoxy-D-manno-octulosonate + Orthophosphate (R03350, EC 3.1.3.45). Catalysed by 3-deoxy-D-manno-octulosonate 8-phosphate phosphatase (KDO 8-P phosphatase): C4K39_0935.
(4) 3-Deoxy-D-manno-octulosonate <=> CMP-3-deoxy-D-manno-octulosonate. CTP + 3-Deoxy-D-manno-octulosonate <=> Diphosphate + CMP-3-deoxy-D-manno-octulosonate (R03351, EC 2.7.7.38). Catalysed by 3-deoxy-manno-octulosonate cytidylyltransferase (CMP-KDO synthetase): C4K39_1856.

[Entner-Doudoroff pathway, glucose-6P => glyceraldehyde-3P + pyruvate (module M00008, complete in this genome)]
(1) beta-D-Glucose 6-phosphate <=> D-Glucono-1,5-lactone 6-phosphate. Reaction R02736 (C4K39_3267, C4K39_5148), as in step 1 of module M00004.
(2) D-Glucono-1,5-lactone 6-phosphate <=> 6-Phospho-D-gluconate. Reaction R02035 (C4K39_3268, C4K39_2817), as in step 2 of module M00004.
(3) 6-Phospho-D-gluconate <=> 2-Dehydro-3-deoxy-6-phospho-D-gluconate. 6-Phospho-D-gluconate <=> 2-Dehydro-3-deoxy-6-phospho-D-gluconate + H2O (R02036, EC 4.2.1.12). Catalysed by phosphogluconate dehydratase: C4K39_3255.
(4) 2-Dehydro-3-deoxy-6-phospho-D-gluconate <=> D-Glyceraldehyde 3-phosphate + Pyruvate (R05605, EC 4.1.2.14). Catalysed by 2-dehydro-3-deoxyphosphogluconate aldolase / (4S)-4-hydroxy-2-oxoglutarate aldolase: C4K39_3269.

[Assimilatory sulfate reduction, sulfate => H2S (module M00176, complete in this genome)]
(1) Sulfate <=> Adenylyl sulfate. ATP + Sulfate <=> Diphosphate + Adenylyl sulfate (R00529, EC 2.7.7.4). Catalysed by bifunctional enzyme CysN/CysC: C4K39_0954; sulfate adenylyltransferase subunit 2: C4K39_0952.
(2) Adenylyl sulfate <=> 3'-Phosphoadenylyl sulfate. ATP + Adenylyl sulfate <=> ADP + 3'-Phosphoadenylyl sulfate (R00509, EC 2.7.1.25). Catalysed by adenylylsulfate kinase: C4K39_0524; bifunctional enzyme CysN/CysC: C4K39_0954.
(3) 3'-Phosphoadenylyl sulfate <=> Sulfite. Thioredoxin + 3'-Phosphoadenylyl sulfate <=> Thioredoxin disulfide + Sulfite + Adenosine 3',5'-bisphosphate (R02021, EC 1.8.4.8). Catalysed by phosphoadenosine phosphosulfate reductase: C4K39_1947.
(4) Sulfite <=> Hydrogen sulfide. Hydrogen sulfide + 3 NADP+ + 3 H2O <=> Sulfite + 3 NADPH + 3 H+ (R00858, EC 1.8.1.2). Catalysed by sulfite reductase (NADPH) flavoprotein alpha-component: C4K39_0871; sulfite reductase (NADPH) hemoprotein beta-component: C4K39_5224, C4K39_5629.

[Glycine cleavage system (module M00621, complete in this genome)]
(1) Glycine + Lipoylprotein <=> [Protein]-S8-aminomethyldihydrolipoyllysine + CO2 (R03425, EC 1.4.4.2). Catalysed by glycine cleavage system P protein (glycine dehydrogenase): C4K39_3236, C4K39_3711.
(2) [Protein]-S8-aminomethyldihydrolipoyllysine + Tetrahydrofolate <=> Dihydrolipoylprotein + 5,10-Methylenetetrahydrofolate + Ammonia (R04125, EC 2.1.2.10). Catalysed by glycine cleavage system T protein (aminomethyltransferase): C4K39_3234, C4K39_3708.
(3) Dihydrolipoylprotein <=> Lipoylprotein. Dihydrolipoylprotein + NAD+ <=> Lipoylprotein + NADH + H+ (R03815, EC 1.8.1.4). Catalysed by dihydrolipoyl dehydrogenase: C4K39_0272, C4K39_1792, C4K39_2457.
(4) From the substrate of step 2: Glycine + Tetrahydrofolate <=> Ammonia + 5,10-Methylenetetrahydrofolate. Glycine + Tetrahydrofolate + NAD+ <=> 5,10-Methylenetetrahydrofolate + Ammonia + CO2 + NADH + H+ (R01221, EC 1.4.1.27). Catalysed by glycine cleavage system P protein (glycine dehydrogenase): C4K39_3236, C4K39_3711; dihydrolipoyl dehydrogenase: C4K39_0272, C4K39_1792, C4K39_2457; glycine cleavage system T protein (aminomethyltransferase): C4K39_3234, C4K39_3708; glycine cleavage system H protein: C4K39_3237, C4K39_3709.

[Catechol ortho-cleavage, catechol => 3-oxoadipate (module M00568, complete in this genome)]
(1) Catechol <=> cis,cis-Muconate. Catechol + Oxygen <=> cis,cis-Muconate (R00817, EC 1.13.11.1). Catalysed by catechol 1,2-dioxygenase: C4K39_5814.
(2) cis,cis-Muconate <=> (S)-5-Oxo-2,5-dihydrofuran-2-acetate (R06989, EC 5.5.1.1). Catalysed by muconate cycloisomerase: C4K39_5816.
(3) (S)-5-Oxo-2,5-dihydrofuran-2-acetate <=> 2-Oxo-2,3-dihydrofuran-5-acetate (R06990, EC 5.3.3.4). Catalysed by muconolactone D-isomerase: C4K39_5815.
(4) 2-Oxo-2,3-dihydrofuran-5-acetate <=> 3-Oxoadipate. 2-Oxo-2,3-dihydrofuran-5-acetate + H2O <=> 3-Oxoadipate (R02991, EC 3.1.1.24). Catalysed by 3-oxoadipate enol-lactonase: C4K39_1382, C4K39_1614.

[Leucine biosynthesis, 2-oxoisovalerate => 2-oxoisocaproate (module M00432, complete in this genome)]
(1) 3-Methyl-2-oxobutanoic acid + Acetyl-CoA <=> alpha-Isopropylmalate. alpha-Isopropylmalate + CoA <=> Acetyl-CoA + 3-Methyl-2-oxobutanoic acid + H2O (R01213, EC 2.3.3.13). Catalysed by 2-isopropylmalate synthase: C4K39_4681.
(2) alpha-Isopropylmalate => (2R,3S)-3-Isopropylmalate. alpha-Isopropylmalate <=> 2-Isopropylmaleate + H2O (R03968, EC 4.2.1.33). Catalysed by 3-isopropylmalate/(R)-2-methylmalate dehydratase large subunit: C4K39_2108; 3-isopropylmalate/(R)-2-methylmalate dehydratase small subunit: C4K39_2109. Then: (2R,3S)-3-Isopropylmalate <=> 2-Isopropylmaleate + H2O (R04001, EC 4.2.1.33). Catalysed by 3-isopropylmalate/(R)-2-methylmalate dehydratase large subunit: C4K39_2108; 3-isopropylmalate/(R)-2-methylmalate dehydratase small subunit: C4K39_2109.
(3) (2R,3S)-3-Isopropylmalate <=> 4-Methyl-2-oxopentanoate. (2R,3S)-3-Isopropylmalate + NAD+ <=> (2S)-2-Isopropyl-3-oxosuccinate + NADH + H+ (R04426, EC 1.1.1.85). Catalysed by 3-isopropylmalate dehydrogenase: C4K39_2111. Then: 4-Methyl-2-oxopentanoate + CO2 <=> (2S)-2-Isopropyl-3-oxosuccinate (R01652). Non-enzymatic.

[Fatty acid biosynthesis, initiation (module M00082, complete in this genome)]
(1) Acetyl-CoA <=> Malonyl-CoA. ATP + Acetyl-CoA + HCO3- <=> ADP + Orthophosphate + Malonyl-CoA (R00742, EC 6.4.1.2). Catalysed by acetyl-CoA carboxylase, biotin carboxylase subunit: C4K39_0662, C4K39_3321; acetyl-CoA carboxylase carboxyl transferase subunit alpha: C4K39_1196; acetyl-CoA carboxylase carboxyl transferase subunit beta: C4K39_2118; acetyl-CoA carboxylase biotin carboxyl carrier protein: C4K39_0663, C4K39_3320.
(2) Malonyl-CoA <=> Malonyl-[acyl-carrier protein]. Malonyl-CoA + Acyl-carrier protein <=> CoA + Malonyl-[acyl-carrier protein] (R01626, EC 2.3.1.39). Catalysed by [acyl-carrier-protein] S-malonyltransferase: C4K39_1871.
(3) From the substrate of step 1: Acetyl-CoA <=> Acetyl-[acyl-carrier protein]. Reaction R01624. No gene is listed for this step.
(4) Acetyl-[acyl-carrier protein] + Malonyl-[acyl-carrier protein] <=> Acetoacetyl-[acp]. Reaction R04355 (C4K39_0468, C4K39_1808, C4K39_0465, C4K39_1874, C4K39_5408), as in step 1 of module M00083.
  Alternative to steps 3-4: Acetyl-CoA + Malonyl-[acyl-carrier protein] <=> Acetoacetyl-[acp]. Acetyl-CoA + Malonyl-[acyl-carrier protein] <=> Acetoacetyl-[acp] + CoA + CO2 (R10707, EC 2.3.1.180). Catalysed by 3-oxoacyl-[acyl-carrier-protein] synthase III: C4K39_1704, C4K39_3529, C4K39_6227, C4K39_6230.

[dTDP-L-Rha biosynthesis, Glc-1P => dTDP-L-Rha (module M00793, complete in this genome)]
(1) D-Glucose 1-phosphate <=> dTDP-glucose. dTTP + D-Glucose 1-phosphate <=> Diphosphate + dTDP-glucose (R02328, EC 2.7.7.24). Catalysed by glucose-1-phosphate thymidylyltransferase: C4K39_0308.
(2) dTDP-glucose <=> dTDP-4-oxo-6-deoxy-D-glucose. dTDP-glucose <=> dTDP-4-oxo-6-deoxy-D-glucose + H2O (R06513, EC 4.2.1.46). Catalysed by dTDP-glucose 4,6-dehydratase: C4K39_0309.
(3) dTDP-4-oxo-6-deoxy-D-glucose <=> dTDP-4-dehydro-beta-L-rhamnose (R06514, EC 5.1.3.13). Catalysed by dTDP-4-dehydrorhamnose 3,5-epimerase: C4K39_0307, C4K39_1693.
(4) dTDP-4-dehydro-beta-L-rhamnose <=> dTDP-L-rhamnose. dTDP-L-rhamnose + NADP+ <=> dTDP-4-dehydro-beta-L-rhamnose + NADPH + H+ (R02777, EC 1.1.1.133). Catalysed by dTDP-4-dehydrorhamnose reductase: C4K39_0306, C4K39_4134.

[Lipoic acid biosynthesis, plants and bacteria, octanoyl-ACP => dihydrolipoyl-E2/H (module M00881, complete in this genome)]
(1) Octanoyl-[acp] <=> [Lipoyl-carrier protein E2]-N6-octanoyl-L-lysine. Octanoyl-[acp] + Lipoyl-carrier protein E2 <=> [Lipoyl-carrier protein E2]-N6-octanoyl-L-lysine + Acyl-carrier protein (R12427, EC 2.3.1.181). Catalysed by lipoyl(octanoyl) transferase: C4K39_4203.
(2) [Lipoyl-carrier protein E2]-N6-octanoyl-L-lysine <=> Enzyme N6-(dihydrolipoyl)lysine. [Lipoyl-carrier protein E2]-N6-octanoyl-L-lysine + [Fe-S] cluster scaffold protein carrying a [4Fe-4S]2+ cluster + 2 S-Adenosyl-L-methionine + 2 Reduced [2Fe-2S] ferredoxin + 8 H+ <=> Enzyme N6-(dihydrolipoyl)lysine + [Fe-S] cluster scaffold protein + 2 Hydrogen sulfide + 4 Fe2+ + 2 L-Methionine + 2 5'-Deoxyadenosine + 2 Oxidized [2Fe-2S] ferredoxin (R12423, EC 2.8.1.8). Catalysed by lipoyl synthase: C4K39_4204.
(3) From the substrate of step 1: Octanoyl-[acp] <=> [Glycine cleavage system H]-N6-octanoyl-L-lysine. Octanoyl-[acp] + Glycine cleavage system H <=> [Glycine cleavage system H]-N6-octanoyl-L-lysine + Acyl-carrier protein (R12428, EC 2.3.1.181). Catalysed by lipoyl(octanoyl) transferase: C4K39_4203.
(4) [Glycine cleavage system H]-N6-octanoyl-L-lysine <=> Dihydrolipoylprotein. [Glycine cleavage system H]-N6-octanoyl-L-lysine + [Fe-S] cluster scaffold protein carrying a [4Fe-4S]2+ cluster + 2 S-Adenosyl-L-methionine + 2 Reduced [2Fe-2S] ferredoxin + 8 H+ <=> Dihydrolipoylprotein + [Fe-S] cluster scaffold protein + 2 Hydrogen sulfide + 4 Fe2+ + 2 L-Methionine + 2 5'-Deoxyadenosine + 2 Oxidized [2Fe-2S] ferredoxin (R12424, EC 2.8.1.8). Catalysed by lipoyl synthase: C4K39_4204.

[Hydroxyproline degradation, trans-4-hydroxy-L-proline => 2-oxoglutarate (module M00948, complete in this genome)]
(1) Hydroxyproline <=> cis-4-Hydroxy-D-proline (R03296, EC 5.1.1.8). Catalysed by 4-hydroxyproline epimerase: C4K39_1456.
(2) cis-4-Hydroxy-D-proline <=> 1-Pyrroline-4-hydroxy-2-carboxylate. cis-4-Hydroxy-D-proline + Acceptor <=> 1-Pyrroline-4-hydroxy-2-carboxylate + Reduced acceptor (R11428, EC 1.5.99.-). Catalysed by D-hydroxyproline dehydrogenase subunit beta: C4K39_1455; D-hydroxyproline dehydrogenase subunit alpha: C4K39_1453; D-hydroxyproline dehydrogenase subunit gamma: C4K39_1454.
(3) 1-Pyrroline-4-hydroxy-2-carboxylate <=> 2,5-Dioxopentanoate. 1-Pyrroline-4-hydroxy-2-carboxylate + H2O <=> 2,5-Dioxopentanoate + Ammonia (R02280, EC 3.5.4.22). Catalysed by 1-pyrroline-4-hydroxy-2-carboxylate deaminase: C4K39_5249.
(4) 2,5-Dioxopentanoate <=> 2-Oxoglutarate. 2,5-Dioxopentanoate + NADP+ + H2O <=> 2-Oxoglutarate + NADPH + H+ (R00264, EC 1.2.1.26, 1.2.1.3). Catalysed by aldehyde dehydrogenase (NAD+): C4K39_3057, C4K39_5002, C4K39_5611; 2,5-dioxopentanoate dehydrogenase: C4K39_5250.

[Guanine ribonucleotide degradation, GMP => Urate (module M00959, complete in this genome)]
(1) GMP <=> Guanosine. GMP + H2O <=> Guanosine + Orthophosphate (R01227, EC 3.1.3.5, 3.1.3.-). Catalysed by 5'-nucleotidase: C4K39_1010, C4K39_6188; 5'/3'-nucleotidase: C4K39_1209; GMP/IMP 5'-nucleotidase: C4K39_0300.
(2) Guanosine <=> Guanine. Guanosine + Orthophosphate <=> Guanine + alpha-D-Ribose 1-phosphate (R02147, EC 2.4.2.1). Catalysed by purine-nucleoside/S-methyl-5'-thioadenosine phosphorylase / adenosine deaminase: C4K39_4348, C4K39_4457; purine/pyrimidine-nucleoside phosphorylase: C4K39_6119.
(3) Guanine <=> Xanthine. Guanine + H2O <=> Xanthine + Ammonia (R01676, EC 3.5.4.3). Catalysed by guanine deaminase: C4K39_0229, C4K39_1987.
(4) Xanthine <=> Urate. Reaction R02103 (C4K39_1990, C4K39_1989), as in step 7 of module M00958.

[UDP-MurNAc biosynthesis, anhMurNAc => UDP-MurNAc (module M00996, complete in this genome)]
(1) 1,6-Anhydro-N-acetyl-beta-muramate <=> N-Acetylmuramic acid 6-phosphate. ATP + 1,6-Anhydro-N-acetyl-beta-muramate + H2O <=> ADP + N-Acetylmuramic acid 6-phosphate (R12755, EC 2.7.1.170). Catalysed by anhydro-N-acetylmuramic acid kinase: C4K39_4057.
(2) N-Acetylmuramic acid 6-phosphate <=> N-Acetylmuramate. N-Acetylmuramic acid 6-phosphate + H2O <=> N-Acetylmuramate + Orthophosphate (R11785, EC 3.1.3.105). Catalysed by N-acetyl-D-muramate 6-phosphate phosphatase: C4K39_6251.
(3) N-Acetylmuramate <=> N-Acetylmuramic acid alpha-1-phosphate. N-Acetylmuramate + ATP <=> N-Acetylmuramic acid alpha-1-phosphate + ADP (R11024, EC 2.7.1.221). Catalysed by N-acetylmuramate 1-kinase: C4K39_4028.
